One subsystem of Latest workspace (chan-csu/OptForce_Bdoh), a genome-scale metabolic model of an organism or community that the file does not name: 4 reactions and 6 genes.
The model file names no subsystems; reactions are grouped by the subsystem or pathway that their identifiers have in BiGG, VMH, KEGG or MetaCyc, so a group may be only a fragment of its pathway.

reaction | equation | compartment | EC | gene rule | PMID
dTTP:alpha-D-glucose-1-phosphate thymidylyltransferase | H+ + Glucose-1-phosphate + TTP ⇌ PPi + dTDPglucose | several | - | CLAU_2548 or CLAU_2567 | -
dTDPglucose 4,6-hydro-lyase | dTDPglucose ⇌ H2O + dTDP-4-oxo-6-deoxy-D-glucose | several | - | - | -
dTDP-4-dehydro-6-deoxy-D-glucose 3,5-epimerase | dTDP-4-oxo-6-deoxy-D-glucose ⇌ dTDP-4-oxo-L-rhamnose | several | - | CLAU_2550 or CLAU_2569 | -
dTDP-6-deoxy-L-mannose:NADP+ 4-oxidoreductase | H+ + NADPH + dTDP-4-oxo-L-rhamnose → NADP + dTDP-rhamnose | several | - | CLAU_2549 or CLAU_2568 | -

Genes: CLAU_2548, CLAU_2567, CLAU_2550, CLAU_2569, CLAU_2549, CLAU_2568

Subsystem: dTDP-L-rhamnose biosynthesis